One subsystem of Lactobacillus rhamnosus GG (Tjmoutinho/Lactobacillus), a genome-scale metabolic model of Lacticaseibacillus rhamnosus GG: 6 reactions and 1 gene.
The model file names no subsystems; reactions are grouped by the subsystem or pathway that their identifiers have in BiGG, VMH, KEGG or MetaCyc, so a group may be only a fragment of its pathway.

reaction | equation | compartment | EC | gene rule | PMID
Hexanoyl-CoA:acetyl-CoA C-acyltransferase | Acetyl-CoA + Hexanoyl-CoA <=> CoA + 3-Oxooctanoyl-CoA | cytosol | 2.3.1.16 | 568703_._9_._peg_._1741 | -
Octanoyl-CoA:acetyl-CoA C-acyltransferase | Acetyl-CoA + Octanoyl-CoA <=> CoA + 3-Oxodecanoyl-CoA | cytosol | 2.3.1.16 | 568703_._9_._peg_._1741 | -
myristoyl-CoA:acetylCoA C-myristoyltransferase | Acetyl-CoA + Myristoyl-CoA <=> CoA + 3-Oxopalmitoyl-CoA | cytosol | 2.3.1.155, 2.3.1.16 | 568703_._9_._peg_._1741 | -
Decanoyl-CoA:acetyl-CoA C-acyltransferase | Acetyl-CoA + Decanoyl-CoA <=> CoA + 3-Oxododecanoyl-CoA | cytosol | 2.3.1.16 | 568703_._9_._peg_._1741 | -
butanoyl-CoA:acetyl-CoA C-butanoyltransferase | Acetyl-CoA + Butyryl-CoA <=> CoA + 3-Oxohexanoyl-CoA | cytosol | 2.3.1.16, 2.3.1.9 | 568703_._9_._peg_._1741 or 568703_._9_._peg_._1741 | -
Lauroyl-CoA:acetyl-CoA C-acyltransferase | Acetyl-CoA + Lauroyl-CoA <=> CoA + 3-Oxotetradecanoyl-CoA | cytosol | 2.3.1.16 | 568703_._9_._peg_._1741 | -

Subsystem: Fatty acid elongation